A KEGG organism pathway
Organism: Salmonella enterica subsp. enterica serovar Choleraesuis (Prokaryotes > Bacteria > Enterobacteria > Salmonella)
The steps and any description are KEGG's general ones. This genome's genes are matched to them by orthology.

Reaction sequence 1:
(1) D-Glucuronate <=> D-Fructuronate (R01482, EC 5.3.1.12). Catalysed by glucuronate isomerase: uxaC (SCH_3078).
(2) D-Fructuronate <=> D-Mannonate. D-Mannonate + NAD+ <=> D-Fructuronate + NADH + H+ (R02454, EC 1.1.1.57). Catalysed by fructuronate reductase: ydfI (SCH_1525), uxuB (SCH_3077).
(3) D-Mannonate <=> 2-Dehydro-3-deoxy-D-gluconate. D-Mannonate <=> 2-Dehydro-3-deoxy-D-gluconate + H2O (R05606, EC 4.2.1.8). Catalysed by mannonate dehydratase: uxuA (SCH_3076); mannonate dehydratase: rspA (SCH_1522).
(4) 2-Dehydro-3-deoxy-D-gluconate <=> 2-Dehydro-3-deoxy-6-phospho-D-gluconate. ATP + 2-Dehydro-3-deoxy-D-gluconate <=> ADP + 2-Dehydro-3-deoxy-6-phospho-D-gluconate (R01541, EC 2.7.1.45). Catalysed by 2-dehydro-3-deoxygluconokinase: kdgK (SCH_3546).
(5) 2-Dehydro-3-deoxy-6-phospho-D-gluconate <=> Pyruvate + D-Glyceraldehyde 3-phosphate. 2-Dehydro-3-deoxy-6-phospho-D-gluconate <=> D-Glyceraldehyde 3-phosphate + Pyruvate (R05605, EC 4.1.2.14). Catalysed by 2-dehydro-3-deoxyphosphogluconate aldolase / (4S)-4-hydroxy-2-oxoglutarate aldolase: eda (SCH_1889); 2-dehydro-3-deoxy-phosphogluconate aldolase: SCH_3688.

Further reactions:
UDP-glucose <=> UDP-glucuronate. UDP-glucose + H2O + 2 NAD+ <=> UDP-glucuronate + 2 NADH + 2 H+ (R00286, EC 1.1.1.22). Catalysed by UDPglucose 6-dehydrogenase: udg (SCH_2090).
Xylitol <=> D-Xylulose. Xylitol + NAD+ <=> D-Xylulose + NADH + H+ (R01896, EC 1.1.1.14). Catalysed by L-iditol 2-dehydrogenase: ydiJ (SCH_1309).
D-Xylulose <=> D-Xylulose 5-phosphate. ATP + D-Xylulose <=> ADP + D-Xylulose 5-phosphate (R01639, EC 2.7.1.17). Catalysed by xylulokinase: xylB (SCH_3595).
Pectin => Pectate. Pectin + n H2O <=> n Methanol + Pectate (R02362, EC 3.1.1.11). Catalysed by pectinesterase: ybhC (SCH_0784).
D-Glucose 1-phosphate => UDP-glucose. UTP + D-Glucose 1-phosphate <=> Diphosphate + UDP-glucose (R00289, EC 2.7.7.9). Catalysed by UTP--glucose-1-phosphate uridylyltransferase: galU (SCH_1747), galF (SCH_2099).
D-Galacturonate <=> D-Tagaturonate (R01983, EC 5.3.1.12). Catalysed by glucuronate isomerase: uxaC.
D-Altronate => 2-Dehydro-3-deoxy-D-gluconate. D-Altronate <=> 2-Dehydro-3-deoxy-D-gluconate + H2O (R01540, EC 4.2.1.7). Catalysed by altronate dehydratase small subunit: uxaA (SCH_0679).
L-Gulonate <=> D-Fructuronate. L-Gulonate + NAD+ <=> D-Fructuronate + NADH + H+ (R10848, EC 1.1.1.380). Catalysed by L-gulonate 5-dehydrogenase: rspB (SCH_1523).
3-Dehydro-L-gulonate 6-phosphate => L-Xylulose 5-phosphate. 3-Dehydro-L-gulonate 6-phosphate + H+ <=> L-Xylulose 5-phosphate + CO2 (R07125, EC 4.1.1.85). Catalysed by 3-dehydro-L-gulonate-6-phosphate decarboxylase: sgbH (SCH_3601), sgaH (SCH_4260).
L-Xylulose <=> L-Xylulose 1-phosphate. ATP + L-Xylulose <=> ADP + L-Xylulose 1-phosphate (R01902, EC 2.7.1.5). Catalysed by rhamnulokinase: rhaB (SCH_3937).
L-Xylulose 1-phosphate <=> Glycerone phosphate + Glycolaldehyde (R01785, EC 4.1.2.19). Catalysed by rhamnulose-1-phosphate aldolase: rhaD (SCH_3935).
2-Dehydro-3-deoxy-D-xylonate <=> Pyruvate. 2-Dehydro-3-deoxy-D-xylonate <=> Pyruvate + Glycolaldehyde (R01782, EC 4.1.2.28). Catalysed by 2-dehydro-3-deoxy-D-pentonate aldolase: yagE (SCH_3462).
D-Xylose <=> D-Xylulose (R01432, EC 5.3.1.5). Catalysed by xylose isomerase: SCH_3529, xylA (SCH_3596).
5-Dehydro-4-deoxy-D-glucuronate <=> (4S)-4,6-Dihydroxy-2,5-dioxohexanoate (R04383, EC 5.3.1.17). Catalysed by 4-deoxy-L-threo-5-hexosulose-uronate ketol-isomerase: kduI (SCH_2957).
2-Dehydro-3-deoxy-D-gluconate <=> (4S)-4,6-Dihydroxy-2,5-dioxohexanoate. 2-Dehydro-3-deoxy-D-gluconate + NAD+ <=> (4S)-4,6-Dihydroxy-2,5-dioxohexanoate + NADH + H+ (R01542, EC 1.1.1.127). Catalysed by 2-dehydro-3-deoxy-D-gluconate 5-dehydrogenase: kduD (SCH_2956).
D-Ribulose 5-phosphate <=> D-Xylulose 5-phosphate (R01529, EC 5.1.3.1). Catalysed by ribulose-phosphate 3-epimerase: rpe (SCH_3415), rpe (SCH_3969).
D-Arabinose <=> D-Ribulose (R01577, EC 5.3.1.3). Catalysed by L-fucose/D-arabinose isomerase: fucI (SCH_2916).
D-Ribulose => D-Ribulose 1-phosphate. ATP + D-Ribulose <=> ADP + D-Ribulose 1-phosphate (R12695, EC 2.7.1.51). Catalysed by L-fuculokinase: fucK (SCH_2917).
D-Ribulose 1-phosphate <=> Glycerone phosphate + Glycolaldehyde (R12696, EC 4.1.2.17). Catalysed by L-fuculose-phosphate aldolase: fucA (SCH_2913).
L-Arabinose <=> L-Ribulose (R01761, EC 5.3.1.4). Catalysed by L-arabinose isomerase: araA (SCH_0096).
L-Ribulose 5-phosphate <=> L-Xylulose 5-phosphate (R03244, EC 5.1.3.22). Catalysed by L-ribulose-5-phosphate 3-epimerase: sgbU (SCH_3602), sgaU (SCH_4261).
L-Ribulose 5-phosphate <=> D-Xylulose 5-phosphate (R05850, EC 5.1.3.4). Catalysed by L-ribulose-5-phosphate 4-epimerase: araD (SCH_0095), sgaE (SCH_4262).

This pathway is Pentose and glucuronate interconversions - Salmonella enterica subsp. enterica serovar Choleraesuis.
KEGG pathway sec00040
Class: Metabolism > Carbohydrate metabolism

Modules complete in this genome:
Glucuronate degradation, glucuronate => pyruvate + glyceraldehyde-3P (M00061)
